A KEGG organism pathway
Organism: Buchnera aphidicola Tuc7 (Acyrthosiphon pisum) (Prokaryotes > Bacteria > Enterobacteria > Buchnera)
Projected from a reference pathway through KEGG orthologs, so not all of it need apply to this organism.

## Reactions
* D-Glucose 6-phosphate <=> D-Fructose 6-phosphate (R00771, EC 5.3.1.9). Catalysed by glucose-6-phosphate isomerase: pgi (BUAPTUC7_567).
* alpha,alpha-Trehalose => alpha,alpha'-Trehalose 6-phosphate. alpha,alpha-Trehalose + Protein N(pi)-phospho-L-histidine <=> alpha,alpha'-Trehalose 6-phosphate + Protein histidine (R02780, EC 2.7.1.201). Catalysed by sugar PTS system EIIA component: crr (BUAPTUC7_063).
* Maltose => Maltose 6'-phosphate. Protein N(pi)-phospho-L-histidine + Maltose <=> Protein histidine + Maltose 6'-phosphate (R04111, EC 2.7.1.208). Catalysed by sugar PTS system EIIA component: crr.

Name of this pathway: Starch and sucrose metabolism - Buchnera aphidicola Tuc7 (Acyrthosiphon pisum)
KEGG pathway bau00500
Class: Metabolism > Carbohydrate metabolism
